Streptomycin biosynthesis in Lactiplantibacillus plantarum
Subsystem of Lactobacillus plantarum strain ZS2058 (Tjmoutinho/Lactobacillus), a genome-scale metabolic model of Lactiplantibacillus plantarum. It holds 5 reactions and 6 genes.
The model file names no subsystems; reactions are grouped by the subsystem or pathway that their identifiers have in BiGG, VMH, KEGG or MetaCyc, so a group may be only a fragment of its pathway.

1. dTDPglucose 4,6-hydro-lyase (rxn01997_c), EC 4.2.1.46
   dTDPglucose -> H2O + dTDP-4-oxo-6-deoxy-D-glucose  (cytosol)
   Genes: 1590_._153_._peg_._276

2. 1D-myo-Inositol 3-phosphate phosphohydrolase (rxn00883_c), EC 3.1.3.25
   H2O + Inositol 3-phosphate -> Phosphate + L-Inositol  (cytosol)
   Genes: 1590_._153_._peg_._1091

3. myo-Inositol:NAD+ 2-oxidoreductase (rxn00879_c), EC 1.1.1.18
   NAD + L-Inositol <-> NADH + H+ + 2-Inosose  (cytosol)
   Genes: 1590_._153_._peg_._2295

4. ATP:streptomycin 6-phosphotransferase (rxn01593_c), EC 2.7.1.72
   ATP + Streptomycin <-> ADP + Streptomycin 6-phosphate  (cytosol)
   Genes: 1590_._153_._peg_._122 or 1590_._153_._peg_._368

5. ATP:D-glucose 6-phosphotransferase (rxn00216_c), EC 2.7.1.1, 2.7.1.2
   ATP + D-Glucose <-> ADP + H+ + D-glucose-6-phosphate  (cytosol)
   Genes: 1590_._153_._peg_._582

Genes: 1590_._153_._peg_._276, 1590_._153_._peg_._2295, 1590_._153_._peg_._1091, 1590_._153_._peg_._122, 1590_._153_._peg_._368, 1590_._153_._peg_._582